Sulfur metabolism - Bacillus sp. PVC-6B
KEGG pathway bapv00920
Organism: Bacillus sp. PVC-6B
The steps and any description are KEGG's general ones. This genome's genes are matched to them by orthology.
Only part of this genome's gene assignments is listed here.
Class: Metabolism > Energy metabolism

[Reactions]
  Sulfite <=> Hydrogen sulfide. Hydrogen sulfide + 3 NADP+ + 3 H2O <=> Sulfite + 3 NADPH + 3 H+ (R00858, EC 1.8.1.2). Catalysed by sulfite reductase (NADPH) hemoprotein beta-component: cysI (ACLOAS_09150).
  L-Serine => O-Acetyl-L-serine. L-Serine + Acetyl-CoA <=> O-Acetyl-L-serine + CoA (R00586, EC 2.3.1.30). Catalysed by serine O-acetyltransferase: cysE (ACLOAS_00620).
